Heme synthesis in Escherichia coli P0299438 2
Subsystem of AGORA2 Escherichia coli P0299438 2, a genome-scale metabolic model of Escherichia coli P0299438 2, version 2.01. It holds 9 reactions and 8 genes.

1. Ferrochelatase, Cytosol
   Fe2+ + Protoporphyrin => 2 H+ + Protoheme  (cytosol)
   Genes: ECP02994382_RS06640
   MetaNetX MNXR70157

2. Heme O synthase, EC 2.5.1.-
   Farnesyl diphosphate + H2O + Protoheme => Heme O + Diphosphate  (cytosol)
   Genes: ECP02994382_RS06400
   MetaNetX MNXR83103

3. glutamate-1-semialdehyde aminotransferase, EC 5.4.3.8
   L-Glutamate 1-semialdehyde <=> 5-Amino-4-oxopentanoate  (cytosol)
   Genes: ECP02994382_RS24080
   MetaNetX MNXR2422

4. Porphobilinogen Synthase, EC 4.2.1.24
   2 5-Amino-4-oxopentanoate => 2 H2O + H+ + Porphobilinogen  (cytosol)
   Genes: ECP02994382_RS06095
   Rhea 24067; KEGG R00036; MetaNetX MNXR103095

5. Hydroxymethylbilane Synthase, EC 2.5.1.61, 4.3.1.8
   H2O + 4 Porphobilinogen => Hydroxymethylbilane + 4 Ammonium  (cytosol)
   Genes: ECP02994382_RS20180
   Rhea 13188; KEGG R00084; MetaNetX MNXR100658

6. Uroporphyrinogen-Iii Synthase, EC 4.2.1.75
   Hydroxymethylbilane => H2O + Uroporphyrinogen III  (cytosol)
   Genes: ECP02994382_RS20175
   KEGG R03165; MetaNetX MNXR105139

7. Uroporphyrinogen Decarboxylase (Uroporphyrinogen Iii), EC 4.1.1.37
   4 H+ + Uroporphyrinogen III => 4 CO2 + Coproporphyrinogen III  (cytosol)
   Genes: ECP02994382_RS21220
   KEGG R03197; MetaNetX MNXR105140

8. Coproporphyrinogen Oxidase (O2 Required), EC 1.3.3.3
   Coproporphyrinogen III + 2 H+ + O2 => 2 CO2 + 2 H2O + Protoporphyrinogen IX  (cytosol)
   Genes: ECP02994382_RS12710
   Rhea 18260; KEGG R03220; MetaNetX MNXR96880

9. uroporphyrinogen decarboxylase (uroporphyrinogen I), EC 4.1.1.37
   UroporphyrinogenI + 4 H+ => 4 CO2 + Coproporphyrinogen I  (cytosol)
   Genes: ECP02994382_RS21220
   MetaNetX MNXR5289